1217716.3 (emmamglass/ProbioticsAndWomensHealth): Fructose and mannose metabolism
Organism: Acinetobacter ursingii NIPH 706
9 reactions and 12 genes.
The model file names no subsystems; reactions are grouped by the subsystem or pathway that their identifiers have in BiGG, VMH, KEGG or MetaCyc, so a group may be only a fragment of its pathway.
Gene identifiers with a prefix, such as aug:URS_1212, appear to be sequence matches in KEGG and can belong to other species.

- D-Mannose1-phosphate <-> D-mannose-6-phosphate in the cytosol. D-Mannose 6-phosphate 1,6-phosphomutase (EC 5.4.2.8), encoded by aug:URS_1212 or aug:URS_1736.
- D-Mannitol + Protein N-pros-phosphohistidine <-> Protein histidine + 1-O-phosphonato-D-mannitol in the cytosol. Protein-N(pai)-phosphohistidine:sugar N(pai)-phosphotransferase (EC 2.7.1.69), encoded by dat:HRM2_08670.
- GTP + D-Mannose1-phosphate -> GDP-mannose + PPi in the cytosol. Mannose-1-Phosphate Guanylyltransferase (EC 2.7.7.13), encoded by nde:NIDE3388 or aug:URS_1204.
- GDP-mannose -> GDP-4-dehydro-D-rhamnose + H2O in the cytosol. GDP-D-mannose 4,6-dehydratase (EC 4.2.1.47), encoded by hty:BN2458_PEG0800.
- Levan + H2O <-> D-Fructose in the cytosol. beta-D-Fructan fructohydrolase (EC 3.2.1.80), encoded by marf:CJ739_2575.
- D-Fructose + ATP <-> 6-O-phosphonato-beta-D-fructofuranose + ADP + H+ in the cytosol. ATP:D-fructose 6-phosphotransferase (EC 2.7.1.1, 2.7.1.4), encoded by bme:BMEI1779 or micg:GJV80_01630.
- ATP + D-Fructose <-> D-fructose-1-phosphate + ADP + H+ in the cytosol. ATP:D-fructose 1-phosphotransferase (EC 2.7.1.3), encoded by tcx:Tcr_1488.
- D-fructose-1-phosphate <-> Glycerone-phosphate + D-Glyceraldehyde in the cytosol. D-Fructose 1-phosphate D-glyceraldehyde-3-phosphate-lyase (EC 4.1.2.13), encoded by aug:URS_2866.
- D-Allose 6-phosphate <-> Allulose 6-phosphate in the cytosol. D-Allose-6-Phosphate Aldose-Ketose-Isomerase (EC 5.3.1.-), encoded by hor:Hore_17930.

Genes: aug:URS_1212, aug:URS_1736, bme:BMEI1779, micg:GJV80_01630, dat:HRM2_08670, tcx:Tcr_1488, nde:NIDE3388, aug:URS_1204, marf:CJ739_2575, aug:URS_2866, hor:Hore_17930, hty:BN2458_PEG0800